One subsystem of 1352.8996 (emmamglass/PATHGENN), a genome-scale metabolic model of Enterococcus faecium: 8 reactions and 12 genes.
The model file names no subsystems; reactions are grouped by the subsystem or pathway that their identifiers have in BiGG, VMH, KEGG or MetaCyc, so a group may be only a fragment of its pathway.
The model names genes by KEGG entries, such as efc:EFAU004_00079. These are probably homologs, not this organism's own genes.

1. 5'-deoxy-5-fluorocytidine aminohydrolase, EC 3.5.4.5
   5'-Deoxy-5-fluorocytidine + H2O + H+ <-> Doxifluridine + NH3  (cytosol)
   Genes: efc:EFAU004_00079 or sagp:V193_04415 or dau:Daud_2046

2. ATP:5-fluorodeoxyuridine 5'-phosphotransferase, EC 2.7.1.21
   Floxuridine + ATP <-> 5-Fluorodeoxyuridine monophosphate + ADP + H+  (cytosol)
   Genes: efc:EFAU004_02304

3. ATP:5-fluorouridine 5'-phosphotransferase, EC 2.7.1.48
   5-Fluorouridine + ATP <-> 5-Fluorouridine monophosphate + ADP + H+  (cytosol)
   Genes: efc:EFAU004_00209

4. 6-Methylthiopurine 5'-Monophosphate Ribonucleotide:Diphosphate Phospho-D-Ribosyltransferase, EC 2.4.2.8
   6-Methylmercaptopurine + PRPP <-> 6-Methylthioinosine-5'-monophosphate + PPi + H+  (cytosol)
   Genes: efc:EFAU004_02600

5. 6-Thioinosine 5'-Monophosphate:Diphosphate Phospho-D-Ribosyltransferase, EC 2.4.2.8
   Mercaptopurine + PRPP <-> 6-Thioinosine 5'-monophosphate + PPi + H+  (cytosol)
   Genes: efc:EFAU004_02600

6. 6-thioinosine 5'-monophosphate:NAD+ oxidoreductase, EC 1.1.1.205
   6-Thioinosine 5'-monophosphate + H2O + NAD <-> 6-Thioxanthine 5'-monophosphate + NADH + H+  (cytosol)
   Genes: tpie:A7C91_05305 or efc:EFAU004_02855 or tdn:Suden_0770

7. 6-Thioxanthine 5'-Monophosphate:L-Glutamine Amido-Ligase (Amp-Forming), EC 6.3.5.2
   6-Thioxanthine 5'-monophosphate + H2O + ATP + L-Glutamine <-> 6-Thioguanosine monophosphate + PPi + AMP + L-Glutamate + 3 H+  (cytosol)
   Genes: efau:EFAU085_00036 or lsz:JCM16776_0247 or efu:HMPREF0351_12986

8. 6-Thioguanosine Monophosphate:Diphosphate Phospho-D-Ribosyltransferase, EC 2.4.2.8
   Thioguanine + PRPP <-> PPi + H+ + 6-Thioguanosine monophosphate  (cytosol)
   Genes: efc:EFAU004_02600

Subsystem: Drug metabolism - other enzymes